MEint2729Balanced (celawson87/reverseEcology): ABC transporter dipeptide (TC 3.A.1.5.2)
Organism: an organism or community that the file does not name
19 reactions and 1 gene.

- H2O [cytoplasm] + ATP [cytoplasm] + met-L-ala-L [extracellular] → H+ [cytoplasm] + met-L-ala-L [cytoplasm] + Phosphate [cytoplasm] + ADP [cytoplasm]. Dipeptide transport via ABC system (met-ala) (EC 3.A.1.5.-), encoded by kb|g.236111.CDS.1429.
- H2O [cytoplasm] + ATP [cytoplasm] + Ala-Leu [extracellular] → H+ [cytoplasm] + Phosphate [cytoplasm] + ADP [cytoplasm] + Ala-Leu [cytoplasm]. Dipeptide transport via ABC system (ala-leu) (EC 3.6.3.23, 3.A.1.5.-), encoded by kb|g.236111.CDS.1429.
- H2O [cytoplasm] + ATP [cytoplasm] + Gly-Cys [extracellular] → H+ [cytoplasm] + Phosphate [cytoplasm] + ADP [cytoplasm] + Gly-Cys [cytoplasm]. Gly-Cys ABC transporters (EC 3.A.1.5.-), encoded by kb|g.236111.CDS.1429.
- H2O [cytoplasm] + ATP [cytoplasm] + Gly-Tyr [extracellular] → H+ [cytoplasm] + Phosphate [cytoplasm] + ADP [cytoplasm] + Gly-Tyr [cytoplasm]. Gly-Try ABC transporters (EC 3.A.1.5.-), encoded by kb|g.236111.CDS.1429.
- H2O [cytoplasm] + ATP [cytoplasm] + Cys-Gly [extracellular] → H+ [cytoplasm] + Phosphate [cytoplasm] + ADP [cytoplasm] + Cys-Gly [cytoplasm]. Dipeptide transport via ABC system (cgly) (EC 3.6.3.23, 3.A.1.5.-), encoded by kb|g.236111.CDS.1429.
- H2O [cytoplasm] + ATP [cytoplasm] + ala-L-glu-L [extracellular] → H+ [cytoplasm] + Phosphate [cytoplasm] + ADP [cytoplasm] + ala-L-glu-L [cytoplasm]. Dipeptide transport via ABC system (ala-glu) (EC 3.A.1.5.-), encoded by kb|g.236111.CDS.1429.
- H2O [cytoplasm] + ATP [cytoplasm] + gly-asp-L [extracellular] → H+ [cytoplasm] + Phosphate [cytoplasm] + ADP [cytoplasm] + gly-asp-L [cytoplasm]. Dipeptide transport via ABC system (gly-asp) (EC 3.6.3.23), encoded by kb|g.236111.CDS.1429.
- H2O [cytoplasm] + ATP [cytoplasm] + Ala-His [extracellular] → H+ [cytoplasm] + Phosphate [cytoplasm] + ADP [cytoplasm] + Ala-His [cytoplasm]. Dipeptide transport via ABC system (ala-his) (EC 3.6.3.23, 3.A.1.5.-), encoded by kb|g.236111.CDS.1429.
- H2O [cytoplasm] + ATP [cytoplasm] + Gly-Leu [extracellular] → H+ [cytoplasm] + Phosphate [cytoplasm] + ADP [cytoplasm] + Gly-Leu [cytoplasm]. Gly-Leu ABC transporters (EC 3.A.1.5.-), encoded by kb|g.236111.CDS.1429.
- H2O [cytoplasm] + ATP [cytoplasm] + ala-L-asp-L [extracellular] → H+ [cytoplasm] + Phosphate [cytoplasm] + ADP [cytoplasm] + ala-L-asp-L [cytoplasm]. Dipeptide transport via ABC system (ala-asp) (EC 3.6.3.23, 3.A.1.5.-), encoded by kb|g.236111.CDS.1429.
- H2O [cytoplasm] + ATP [cytoplasm] + Ala-Gln [extracellular] → H+ [cytoplasm] + Phosphate [cytoplasm] + ADP [cytoplasm] + Ala-Gln [cytoplasm]. Dipeptide transport via ABC system (ala-gln) (EC 3.6.3.23, 3.A.1.5.-), encoded by kb|g.236111.CDS.1429.
- H2O [cytoplasm] + ATP [cytoplasm] + gly-glu-L [extracellular] → H+ [cytoplasm] + Phosphate [cytoplasm] + ADP [cytoplasm] + gly-glu-L [cytoplasm]. Dipeptide transport via ABC system (gly-glu), encoded by kb|g.236111.CDS.1429.
- H2O [cytoplasm] + ATP [cytoplasm] + Gly-Gln [extracellular] → H+ [cytoplasm] + Phosphate [cytoplasm] + ADP [cytoplasm] + Gly-Gln [cytoplasm]. Dipeptide transport via ABC system (gly-gln) (EC 3.6.3.23, 3.A.1.5.-), encoded by kb|g.236111.CDS.1429.
- H2O [cytoplasm] + ATP [cytoplasm] + gly-asn-L [extracellular] → H+ [cytoplasm] + Phosphate [cytoplasm] + ADP [cytoplasm] + gly-asn-L [cytoplasm]. Dipeptide transport via ABC system (gly-asn) (EC 3.A.1.5.-), encoded by kb|g.236111.CDS.1429.
- H2O [cytoplasm] + ATP [cytoplasm] + L-alanylglycine [extracellular] → H+ [cytoplasm] + Phosphate [cytoplasm] + ADP [cytoplasm] + L-alanylglycine [cytoplasm]. Dipeptide transport via ABC system (ala-gly) (EC 3.6.3.23, 3.A.1.5.-), encoded by kb|g.236111.CDS.1429.
- H2O [cytoplasm] + ATP [cytoplasm] + Gly-Met [extracellular] → H+ [cytoplasm] + Phosphate [cytoplasm] + ADP [cytoplasm] + Gly-Met [cytoplasm]. Dipeptide transport via ABC system (gly-met) (EC 3.6.3.23, 3.A.1.5.-), encoded by kb|g.236111.CDS.1429.
- H2O [cytoplasm] + ATP [cytoplasm] + Gly-Phe [extracellular] → H+ [cytoplasm] + Phosphate [cytoplasm] + ADP [cytoplasm] + Gly-Phe [cytoplasm]. Gly-Phe ABC transporters (EC 3.A.1.5.-), encoded by kb|g.236111.CDS.1429.
- H2O [cytoplasm] + ATP [cytoplasm] + ala-L-Thr-L [extracellular] → H+ [cytoplasm] + ala-L-Thr-L [cytoplasm] + Phosphate [cytoplasm] + ADP [cytoplasm]. Dipeptide transport via ABC system (ala-thr) (EC 3.A.1.5.-), encoded by kb|g.236111.CDS.1429.
- H2O [cytoplasm] + ATP [cytoplasm] + gly-pro-L [extracellular] → H+ [cytoplasm] + Phosphate [cytoplasm] + ADP [cytoplasm] + gly-pro-L [cytoplasm]. Dipeptide transport via ABC system (gly-pro-L) (EC 3.A.1.5.-), encoded by kb|g.236111.CDS.1429.